Valine, leucine and isoleucine biosynthesis in Caulobacter vibrioides NA1000
Subsystem of KBase model GCF_000022005.1, a genome-scale metabolic model of Caulobacter vibrioides NA1000. It holds 10 reactions and 8 genes.
The model file names no subsystems; reactions are grouped by the subsystem or pathway that their identifiers have in BiGG, VMH, KEGG or MetaCyc, so a group may be only a fragment of its pathway.

1. (S)-2-Aceto-2-hydroxybutanoate:NADP+ oxidoreductase (isomerizing), EC 1.1.1.86, 5.4.99.3
   2-Aceto-2-hydroxybutanoate ⇌ (R)-3-Hydroxy-3-methyl-2-oxopentanoate  (cytosol)
   Genes: CCNA_02204
   KEGG R05069

2. (R)-2,3-Dihydroxy-3-methylpentanoate:NADP+ oxidoreductase (isomerizing), EC 1.1.1.86
   NADP + 2,3-Dihydroxy-3-methylvalerate ⇌ NADPH + H+ + (R)-3-Hydroxy-3-methyl-2-oxopentanoate  (cytosol)
   Genes: CCNA_02204
   KEGG R05068

3. L-Valine:pyruvate aminotransferase, EC 2.6.1.66
   Pyruvate + L-Valine ⇌ L-Alanine + 3-Methyl-2-oxobutanoate  (cytosol)
   Genes: CCNA_02539
   KEGG R01215

4. acetyl-CoA:3-methyl-2-oxobutanoate C-acetyltransferase (thioester-hydrolysing, carboxymethyl-forming), EC 2.3.3.13, 4.1.3.12
   H2O + Acetyl-CoA + 3-Methyl-2-oxobutanoate → CoA + H+ + 2-Isopropylmalate  (cytosol)
   Genes: CCNA_01610
   KEGG R01213

5. 2-Isopropylmalate hydro-lyase, EC 4.2.1.33
   2-Isopropylmalate ⇌ H2O + 2-Isopropylmaleate  (cytosol)
   Genes: leuD [CCNA_00195] or leuC [CCNA_00196] or (leuC [CCNA_00196] and leuD [CCNA_00195])
   KEGG R03968

6. 3-Isopropylmalate hydro-lyase, EC 4.2.1.33
   3-Isopropylmalate ⇌ H2O + 2-Isopropylmaleate  (cytosol)
   Genes: leuD [CCNA_00195] or leuC [CCNA_00196] or (leuC [CCNA_00196] and leuD [CCNA_00195])
   KEGG R04001

7. 3-Isopropylmalate:NAD+ oxidoreductase, EC 1.1.1.85
   NAD + 3-Isopropylmalate ⇌ NADH + H+ + 2-isopropyl-3-oxosuccinate  (cytosol)
   Genes: leuB [CCNA_00193]
   KEGG R04426

8. L-Isoleucine:NAD+ oxidoreductase(deaminating), EC 1.4.1.9
   H2O + NAD + L-Isoleucine ⇌ NADH + NH3 + H+ + 3MOP  (cytosol)
   Genes: CCNA_02164
   KEGG R02196

9. (R)-2,3-Dihydroxy-3-methylpentanoate hydro-lyase, EC 4.2.1.9
   2,3-Dihydroxy-3-methylvalerate → H2O + 3MOP  (cytosol)
   Genes: CCNA_03139
   KEGG R05070

10. (R)-2,3-Dihydroxy-3-methylbutanoate:NADP+ oxidoreductase (isomerizing), EC 1.1.1.86
   NADP + 2,3-Dihydroxy-isovalerate ⇌ NADPH + H+ + 2-Oxo-3-hydroxyisovalerate  (cytosol)
   Genes: CCNA_02204
   KEGG R04440

Genes: CCNA_01610, CCNA_02204, CCNA_02539, leuD, leuC, leuB, CCNA_02164, CCNA_03139